One subsystem of v4.1.2 (Halion1/dFBA-Y.lipo), a genome-scale metabolic model of Yarrowia lipolytica: 11 reactions and 11 genes.

reaction | equation | compartment | EC | gene rule | PMID
methionyl-tRNA synthetase | ATP + L-methionine + tRNA(Met), mitchondrial -> AMP + diphosphate + Met-tRNA(Met) | mitochondrion | 6.1.1.10 | YALI0D03619g | 2645139
sulfate adenylyltransferase | ATP + H+ + sulphate -> 5'-adenylyl sulfate + diphosphate | cytoplasm | 2.7.7.4 | YALI0B08184g | 197388
thioredoxin reductase (NADPH) | H+ + NADPH + TRX1 disulphide -> NADP(+) + TRX1 | cytoplasm | 1.8.1.9 | YALI0D27126g and YALI0E19448g | -
thioredoxin reductase (NADPH) | H+ + NADPH + TRX1 disulphide -> NADP(+) + TRX1 | mitochondrion | 1.8.1.7, 1.8.1.9 | (YALI0F01496g and YALI0D27126g) or (YALI0F01496g and YALI0E18029g) | 15701801
5-methyltetrahydropteroyltriglutamate-homocysteine S-methyltransferase | 5-methyltetrahydropteroyltri-L-glutamic acid + L-homocysteine -> L-methionine + tetrahydropteroyltri-L-glutamic acid | cytoplasm | 2.1.1.14 | YALI0E12683g | 3542720
methionyl-tRNA synthetase | ATP + L-methionine + tRNA(Met) -> AMP + diphosphate + Met-tRNA(Met) | cytoplasm | 6.1.1.10 | YALI0F29843g | 6304034
cystathionine b-lyase | H2O + L-cystathionine -> ammonium + L-homocysteine + pyruvate | cytoplasm | 4.4.1.8 | YALI0D00605g | 10922376
methionine synthase | 5-methyltetrahydrofolate + L-homocysteine -> H+ + L-methionine + THF | cytoplasm | 2.1.1.14 | YALI0E12683g | 16083849
cystathionine g-lyase | H2O + L-cystathionine -> 2-oxobutanoate + ammonium + L-cysteine | cytoplasm | 4.4.1.1 | YALI0D00605g or YALI0F05874g | 1577698
cystathionine gamma-synthase | L-cysteine + O-acetyl-L-homoserine -> acetate + H+ + L-cystathionine | cytoplasm | 2.5.1.48 | YALI0D17402g | 10821189
O-succinylhomoserine lyase (L-cysteine) | L-cysteine + O-succinyl-L-homoserine <-> H+ + L-cystathionine + succinate | cytoplasm | 4.4.1.1 | YALI0D00605g or YALI0F05874g | 8511969

Genes: YALI0E12683g, YALI0D00605g, YALI0F05874g, YALI0D17402g, YALI0F29843g, YALI0D03619g, YALI0B08184g, YALI0D27126g, YALI0E19448g, YALI0F01496g, YALI0E18029g

Subsystem: Selenocompound metabolism